Lipopolysaccharide biosynthesis in Mycobacterium tuberculosis RGTB423
Subsystem of Path2Models BMID000000142622, a genome-scale metabolic model of Mycobacterium tuberculosis RGTB423. It holds 6 reactions and 4 genes.
The model assigns no subsystems; reactions are grouped by the KEGG pathway of their KEGG reaction, so a group may be only a fragment of its pathway. Arrows are two-way because the pipeline did not curate directions.

1. D-glycero-beta-D-manno-heptose-7-phosphate aldose-ketose-isomerase, EC 5.3.1.28
   sedoheptulose 7-phosphate(2-) <-> D-glycero-beta-D-manno-heptose 7-phosphate  (intracellular)
   Genes: MRGA423_00735

2. D-glycero-beta-D-manno-heptose 1,7-bisphosphate 7-phosphohydrolase, EC 3.1.3.82
   D-glycero-beta-D-manno-heptose 1,7-bisphosphate + H2O <-> D-glycero-beta-D-manno-heptose 1-phosphate + phosphate  (intracellular)
   Genes: MRGA423_00740

3. R05146, EC 2.3.1.-
   (KDO)2-(lauroyl)-lipid IVA + holo-[acyl-carrier protein] <-> a dodecanoyl-[acp] + (KDO)2-lipid IVA  (intracellular)
   Genes: MRGA423_16335

4. ATP:D-glycero-alpha-D-manno-heptose 7-phosphate 1-phosphotransferase, EC 2.7.1.168
   H(+) + D-glycero-alpha-D-manno-heptose 1,7-bisphosphate + ADP <-> ATP + D-glycero-alpha-D-manno-heptose 7-phosphate  (intracellular)
   Genes: MRGA423_00745

5. D-glycero-alpha-D-manno-heptose 7-phosphate aldose-ketose-isomerase, EC 5.3.1.28
   sedoheptulose 7-phosphate(2-) <-> D-glycero-alpha-D-manno-heptose 7-phosphate  (intracellular)
   Genes: MRGA423_00735

6. D-glycero-alpha-D-manno-heptose 1,7-bisphosphate 7-phosphohydrolase, EC 3.1.3.83
   H2O + D-glycero-alpha-D-manno-heptose 1,7-bisphosphate <-> D-glycero-alpha-D-manno-heptose 1-phosphate + phosphate  (intracellular)
   Genes: MRGA423_00740